A KEGG organism pathway
Organism: Rhodococcus globerulus (Prokaryotes > Bacteria > Actinomycetota > Rhodococcus)
Genes are placed on KEGG's reference pathway by orthology. The organism may not use every step.

Reaction sequence 1
1. Pyruvate => (S)-2-Acetolactate. (S)-2-Acetolactate + CO2 <=> 2 Pyruvate (R00226, EC 2.2.1.6). Catalysed by acetolactate synthase I/II/III large subunit: KYT97_05735, KYT97_06135, KYT97_25230; acetolactate synthase I/III small subunit: ilvN (KYT97_25225).
2. (S)-2-Acetolactate <=> 3-Hydroxy-3-methyl-2-oxobutanoic acid (R05071, EC 1.1.1.86). Catalysed by ketol-acid reductoisomerase: ilvC (KYT97_25220).
3. 3-Hydroxy-3-methyl-2-oxobutanoic acid => (R)-2,3-Dihydroxy-3-methylbutanoate. (R)-2,3-Dihydroxy-3-methylbutanoate + NADP+ <=> 3-Hydroxy-3-methyl-2-oxobutanoic acid + NADPH + H+ (R04440, EC 1.1.1.86). Catalysed by ketol-acid reductoisomerase: ilvC.
* Alternative to steps 2-3: (S)-2-Acetolactate => (R)-2,3-Dihydroxy-3-methylbutanoate. (R)-2,3-Dihydroxy-3-methylbutanoate + NADP+ <=> (S)-2-Acetolactate + NADPH + H+ (R04439, EC 1.1.1.86). Catalysed by ketol-acid reductoisomerase: ilvC.
4. (R)-2,3-Dihydroxy-3-methylbutanoate => 3-Methyl-2-oxobutanoic acid. (R)-2,3-Dihydroxy-3-methylbutanoate <=> 3-Methyl-2-oxobutanoic acid + H2O (R04441, EC 4.2.1.9). Catalysed by dihydroxy-acid dehydratase: ilvD (KYT97_14695), ilvD (KYT97_25240).
5. 3-Methyl-2-oxobutanoic acid <=> L-Valine. L-Valine + 2-Oxoglutarate <=> 3-Methyl-2-oxobutanoic acid + L-Glutamate (R01214, EC 2.6.1.42). Catalysed by branched-chain amino acid aminotransferase: KYT97_06755.
6. New starting compound: 2-Oxobutanoate => (S)-2-Aceto-2-hydroxybutanoate. Pyruvate + 2-Oxobutanoate <=> (S)-2-Aceto-2-hydroxybutanoate + CO2 (R08648, EC 2.2.1.6). Catalysed by acetolactate synthase I/II/III large subunit: KYT97_05735, KYT97_06135, KYT97_25230; acetolactate synthase I/III small subunit: ilvN.
7. (S)-2-Aceto-2-hydroxybutanoate <=> (R)-3-Hydroxy-3-methyl-2-oxopentanoate (R05069, EC 1.1.1.86). Catalysed by ketol-acid reductoisomerase: ilvC.
8. (R)-3-Hydroxy-3-methyl-2-oxopentanoate => (R)-2,3-Dihydroxy-3-methylpentanoate. (R)-2,3-Dihydroxy-3-methylpentanoate + NADP+ <=> (R)-3-Hydroxy-3-methyl-2-oxopentanoate + NADPH + H+ (R05068, EC 1.1.1.86). Catalysed by ketol-acid reductoisomerase: ilvC.
9. (R)-2,3-Dihydroxy-3-methylpentanoate => (S)-3-Methyl-2-oxopentanoic acid. (R)-2,3-Dihydroxy-3-methylpentanoate <=> (S)-3-Methyl-2-oxopentanoic acid + H2O (R05070, EC 4.2.1.9). Catalysed by dihydroxy-acid dehydratase: ilvD.
10. (S)-3-Methyl-2-oxopentanoic acid <=> L-Isoleucine. L-Isoleucine + 2-Oxoglutarate <=> (S)-3-Methyl-2-oxopentanoic acid + L-Glutamate (R02199, EC 2.6.1.42). Catalysed by branched-chain amino acid aminotransferase: KYT97_06755.

Reaction sequence 2
1. Oxaloacetate + Acetyl-CoA => Citrate. Citrate + CoA <=> Acetyl-CoA + H2O + Oxaloacetate (R00351, EC 2.3.3.1, 2.3.3.5). Catalysed by citrate synthase: KYT97_30010, KYT97_30030, KYT97_30540.
2. Citrate => Isocitrate. Citrate <=> cis-Aconitate + H2O (R01325, EC 4.2.1.3). Catalysed by aconitate hydratase: acnA (KYT97_03575). Then: Isocitrate <=> cis-Aconitate + H2O (R01900, EC 4.2.1.3). Catalysed by aconitate hydratase: acnA. Alternatively: Citrate <=> Isocitrate (R01324, EC 4.2.1.3). Catalysed by aconitate hydratase: acnA.
3. Isocitrate => 2-Oxoglutarate. Isocitrate + NADP+ <=> Oxalosuccinate + NADPH + H+ (R01899, EC 1.1.1.42). Catalysed by isocitrate dehydrogenase: KYT97_08665. Then: Oxalosuccinate <=> 2-Oxoglutarate + CO2 (R00268, EC 1.1.1.42). Catalysed by isocitrate dehydrogenase: KYT97_08665. Alternatively: Isocitrate + NADP+ <=> 2-Oxoglutarate + CO2 + NADPH + H+ (R00267, EC 1.1.1.42). Catalysed by isocitrate dehydrogenase: KYT97_08665.

Reaction sequence 3
1. L-Glutamate => N-Acetyl-L-glutamate. Acetyl-CoA + L-Glutamate <=> CoA + N-Acetyl-L-glutamate (R00259, EC 2.3.1.1). Catalysed by amino-acid N-acetyltransferase: KYT97_01240; glutamate N-acetyltransferase / amino-acid N-acetyltransferase: argJ (KYT97_05130); N-acetylglutamate synthase: KYT97_11140.
2. N-Acetyl-L-glutamate => N-Acetyl-L-glutamate 5-phosphate. ATP + N-Acetyl-L-glutamate <=> ADP + N-Acetyl-L-glutamate 5-phosphate (R02649, EC 2.7.2.8). Catalysed by acetylglutamate kinase: argB (KYT97_05125).
3. N-Acetyl-L-glutamate 5-phosphate => N-Acetyl-L-glutamate 5-semialdehyde. N-Acetyl-L-glutamate 5-semialdehyde + Orthophosphate + NADP+ <=> N-Acetyl-L-glutamate 5-phosphate + NADPH + H+ (R03443, EC 1.2.1.38). Catalysed by N-acetyl-gamma-glutamyl-phosphate reductase: argC (KYT97_05135).
4. N-Acetyl-L-glutamate 5-semialdehyde => N-Acetylornithine. N-Acetylornithine + 2-Oxoglutarate <=> N-Acetyl-L-glutamate 5-semialdehyde + L-Glutamate (R02283, EC 2.6.1.11). Catalysed by acetylornithine/N-succinyldiaminopimelate aminotransferase: KYT97_05120.
5. N-Acetylornithine => L-Ornithine. N-Acetylornithine + L-Glutamate <=> L-Ornithine + N-Acetyl-L-glutamate (R02282, EC 2.3.1.35). Catalysed by glutamate N-acetyltransferase / amino-acid N-acetyltransferase: argJ.

Reaction sequence 4
1. 3-Methyl-2-oxobutanoic acid + Acetyl-CoA => alpha-Isopropylmalate. alpha-Isopropylmalate + CoA <=> Acetyl-CoA + 3-Methyl-2-oxobutanoic acid + H2O (R01213, EC 2.3.3.13). Catalysed by 2-isopropylmalate synthase: KYT97_13575, KYT97_13685, leuA (KYT97_21745).
2. alpha-Isopropylmalate => (2R,3S)-3-Isopropylmalate. alpha-Isopropylmalate <=> 2-Isopropylmaleate + H2O (R03968, EC 4.2.1.33). Catalysed by 3-isopropylmalate/(R)-2-methylmalate dehydratase large subunit: leuC (KYT97_05255), leuC (KYT97_25165); 3-isopropylmalate/(R)-2-methylmalate dehydratase small subunit: leuD (KYT97_25160). Then: (2R,3S)-3-Isopropylmalate <=> 2-Isopropylmaleate + H2O (R04001, EC 4.2.1.33). Catalysed by 3-isopropylmalate/(R)-2-methylmalate dehydratase large subunit: leuC; 3-isopropylmalate/(R)-2-methylmalate dehydratase small subunit: leuD.
3. (2R,3S)-3-Isopropylmalate => 4-Methyl-2-oxopentanoate. (2R,3S)-3-Isopropylmalate + NAD+ <=> (2S)-2-Isopropyl-3-oxosuccinate + NADH + H+ (R04426, EC 1.1.1.85). Catalysed by 3-isopropylmalate dehydrogenase: KYT97_05390, KYT97_25210. Then: 4-Methyl-2-oxopentanoate + CO2 <=> (2S)-2-Isopropyl-3-oxosuccinate (R01652). Non-enzymatic.

Reaction sequence 5
1. L-Aspartate => 4-Phospho-L-aspartate. ATP + L-Aspartate <=> ADP + 4-Phospho-L-aspartate (R00480, EC 2.7.2.4). Catalysed by aspartate kinase: KYT97_21760.
2. 4-Phospho-L-aspartate => L-Aspartate 4-semialdehyde. L-Aspartate 4-semialdehyde + Orthophosphate + NADP+ <=> 4-Phospho-L-aspartate + NADPH + H+ (R02291, EC 1.2.1.11). Catalysed by aspartate-semialdehyde dehydrogenase: KYT97_21765.
3. L-Aspartate 4-semialdehyde => L-2,4-Diaminobutanoate. L-Glutamate + L-Aspartate 4-semialdehyde <=> 2-Oxoglutarate + L-2,4-Diaminobutanoate (R06977, EC 2.6.1.76). Catalysed by diaminobutyrate-2-oxoglutarate transaminase: ectB (KYT97_26060).
4. L-2,4-Diaminobutanoate => N(gamma)-Acetyldiaminobutyrate. L-2,4-Diaminobutanoate + Acetyl-CoA <=> N(gamma)-Acetyldiaminobutyrate + CoA (R06978, EC 2.3.1.178). Catalysed by L-2,4-diaminobutyric acid acetyltransferase: ectA (KYT97_26055).
5. N(gamma)-Acetyldiaminobutyrate => Ectoine. N(gamma)-Acetyldiaminobutyrate <=> H2O + Ectoine (R06979, EC 4.2.1.108). Catalysed by L-ectoine synthase: KYT97_26065.

Reaction sequence 6 (genes listed for only part of it)
1. Pyruvate => (R)-2-Methylmalate. Reaction R07399. No gene is listed for this step.
2. (R)-2-Methylmalate => 2-Methylmaleate. (R)-2-Methylmalate <=> 2-Methylmaleate + H2O (R03896, EC 4.2.1.35). Catalysed by 3-isopropylmalate/(R)-2-methylmalate dehydratase large subunit: leuC; 3-isopropylmalate/(R)-2-methylmalate dehydratase small subunit: leuD.
3. 2-Methylmaleate => D-erythro-3-Methylmalate. 2-Methylmaleate + H2O <=> D-erythro-3-Methylmalate (R03898, EC 4.2.1.35). Catalysed by 3-isopropylmalate/(R)-2-methylmalate dehydratase large subunit: leuC; 3-isopropylmalate/(R)-2-methylmalate dehydratase small subunit: leuD.
4. D-erythro-3-Methylmalate => 2-Oxobutanoate. 2-Oxobutanoate + CO2 + NADH + H+ <=> D-erythro-3-Methylmalate + NAD+ (R00994, EC 1.1.1.85). Catalysed by 3-isopropylmalate dehydrogenase: KYT97_05390, KYT97_25210.

Further reactions
* 2-Oxoglutarate <=> L-Glutamate. L-Alanine + 2-Oxoglutarate <=> Pyruvate + L-Glutamate (R00258, EC 2.6.1.2). Catalysed by alanine-synthesizing transaminase: KYT97_11900.
* Links 2-Oxoglutarate + L-Phenylalanine and L-Glutamate + Phenylpyruvate. L-Phenylalanine + 2-Oxoglutarate <=> Phenylpyruvate + L-Glutamate (R00694, EC 2.6.1.1). Catalysed by aspartate aminotransferase: KYT97_21010.
* Links 2-Oxoglutarate + L-Tyrosine and L-Glutamate + 3-(4-Hydroxyphenyl)pyruvate. L-Tyrosine + 2-Oxoglutarate <=> 3-(4-Hydroxyphenyl)pyruvate + L-Glutamate (R00734, EC 2.6.1.1). Catalysed by aspartate aminotransferase: KYT97_21010.
* 2-Oxoglutarate => Succinyl-CoA. 2-Oxoglutarate + CoA + NAD+ <=> Succinyl-CoA + CO2 + NADH + H+ (R08549, EC 1.2.1.105). Catalysed by dihydrolipoyl dehydrogenase: lpdA (KYT97_10890); multifunctional 2-oxoglutarate metabolism enzyme: KYT97_27780.
* 2-Oxoadipate => Glutaryl-CoA. 2-Oxoadipate + CoA + NAD+ <=> Glutaryl-CoA + CO2 + NADH + H+ (R01933, EC 1.2.1.-). Catalysed by dihydrolipoyl dehydrogenase: lpdA.
* 2-Oxoadipate <=> L-2-Aminoadipate. L-2-Aminoadipate + 2-Oxoglutarate <=> 2-Oxoadipate + L-Glutamate (R01939, EC 2.6.1.39). Catalysed by 2-aminoadipate transaminase: KYT97_08130.
* Pyruvate => Acetyl-CoA. Pyruvate + CoA + NAD+ <=> Acetyl-CoA + CO2 + NADH + H+ (R00209, EC 1.2.1.104). Catalysed by pyruvate dehydrogenase E1 component: aceE (KYT97_25470); dihydrolipoyl dehydrogenase: lpdA; pyruvate dehydrogenase E2 component (dihydrolipoyllysine-residue acetyltransferase): sucB (KYT97_06775), KYT97_23575.
* 3-Methyl-2-oxobutanoic acid => 2-Methylpropanoyl-CoA. 3-Methyl-2-oxobutanoic acid + CoA + NAD+ <=> 2-Methylpropanoyl-CoA + CO2 + NADH + H+ (R01210, EC 1.2.1.25). Catalysed by 2-oxoisovalerate dehydrogenase E1 component subunit alpha: pdhA (KYT97_27065); 2-oxoisovalerate dehydrogenase E1 component subunit beta: KYT97_27070; dihydrolipoyl dehydrogenase: lpdA; 2-oxoisovalerate dehydrogenase E2 component (dihydrolipoyl transacylase): KYT97_27075; 2-oxoisovalerate dehydrogenase E1 component: KYT97_23570.
* 2-Oxobutanoate <=> (S)-2-Aminobutanoate. (S)-2-Aminobutanoate + 2-Oxoglutarate <=> 2-Oxobutanoate + L-Glutamate (R10991, EC 2.6.1.42). Catalysed by branched-chain amino acid aminotransferase: KYT97_06755.
* (S)-3-Methyl-2-oxopentanoic acid => (S)-2-Methylbutanoyl-CoA. (S)-3-Methyl-2-oxopentanoic acid + CoA + NAD+ <=> (S)-2-Methylbutanoyl-CoA + CO2 + NADH + H+ (R03171, EC 1.2.1.25). Catalysed by 2-oxoisovalerate dehydrogenase E1 component subunit alpha: pdhA; 2-oxoisovalerate dehydrogenase E1 component subunit beta: KYT97_27070; dihydrolipoyl dehydrogenase: lpdA; 2-oxoisovalerate dehydrogenase E2 component (dihydrolipoyl transacylase): KYT97_27075; 2-oxoisovalerate dehydrogenase E1 component: KYT97_23570.
* Oxaloacetate <=> L-Aspartate. L-Aspartate + 2-Oxoglutarate <=> Oxaloacetate + L-Glutamate (R00355, EC 2.6.1.1). Catalysed by aspartate aminotransferase: KYT97_21010.
* alpha-Isopropylmalate => (2R,3S)-3-Isopropylmalate. (2R,3S)-3-Isopropylmalate <=> alpha-Isopropylmalate (R10170, EC 4.2.1.33). Catalysed by 3-isopropylmalate/(R)-2-methylmalate dehydratase large subunit: leuC; 3-isopropylmalate/(R)-2-methylmalate dehydratase small subunit: leuD.
* (2R,3S)-3-Isopropylmalate => 4-Methyl-2-oxopentanoate. (2R,3S)-3-Isopropylmalate + NAD+ <=> 4-Methyl-2-oxopentanoate + CO2 + NADH + H+ (R10052, EC 1.1.1.85). Catalysed by 3-isopropylmalate dehydrogenase: KYT97_05390, KYT97_25210.
* 4-Methyl-2-oxopentanoate <=> L-Leucine. L-Leucine + 2-Oxoglutarate <=> 4-Methyl-2-oxopentanoate + L-Glutamate (R01090, EC 2.6.1.42). Catalysed by branched-chain amino acid aminotransferase: KYT97_06755.
* 4-Methyl-2-oxopentanoate => 3-Methylbutanoyl-CoA. 4-Methyl-2-oxopentanoate + CoA + NAD+ <=> 3-Methylbutanoyl-CoA + CO2 + NADH + H+ (R01651, EC 1.2.1.25). Catalysed by 2-oxoisovalerate dehydrogenase E1 component subunit alpha: pdhA; 2-oxoisovalerate dehydrogenase E1 component subunit beta: KYT97_27070; dihydrolipoyl dehydrogenase: lpdA; 2-oxoisovalerate dehydrogenase E2 component (dihydrolipoyl transacylase): KYT97_27075; 2-oxoisovalerate dehydrogenase E1 component: KYT97_23570.
* L-Alanine <=> Pyruvate. L-Alanine + Glyoxylate <=> Pyruvate + Glycine (R00369, EC 2.6.1.-). Catalysed by 2-aminoadipate transaminase: KYT97_08130.
* 2-(2'-Methylthio)ethylmalic acid <=> 3-(2'-Methylthio)ethylmalic acid (R08620, EC 4.2.1.170). Catalysed by 3-isopropylmalate/(R)-2-methylmalate dehydratase large subunit: leuC.
* Links 2-Oxo-5-methylthiopentanoic acid and Homomethionine. 2-Oxo-5-methylthiopentanoic acid + L-Amino acid <=> Homomethionine + 2-Oxo acid (R08622, EC 2.6.1.-). Catalysed by branched-chain amino acid aminotransferase: KYT97_06755.
* 2-(3'-Methylthio)propylmalic acid <=> 3-(3'-Methylthio)propylmalic acid (R08624, EC 4.2.1.170). Catalysed by 3-isopropylmalate/(R)-2-methylmalate dehydratase large subunit: leuC.
* Links 2-Oxo-6-methylthiohexanoic acid and Dihomomethionine. 2-Oxo-6-methylthiohexanoic acid + L-Amino acid <=> Dihomomethionine + 2-Oxo acid (R08626, EC 2.6.1.-). Catalysed by branched-chain amino acid aminotransferase: KYT97_06755.
* 2-(4'-Methylthio)butylmalic acid <=> 3-(4'-Methylthio)butylmalic acid (R08628, EC 4.2.1.170). Catalysed by 3-isopropylmalate/(R)-2-methylmalate dehydratase large subunit: leuC.
* 2-(5'-Methylthio)pentylmalic acid <=> 3-(5'-Methylthio)pentylmalic acid (R08634, EC 4.2.1.170). Catalysed by 3-isopropylmalate/(R)-2-methylmalate dehydratase large subunit: leuC.
* 2-(6'-Methylthio)hexylmalic acid <=> 3-(6'-Methylthio)hexylmalic acid (R08641, EC 4.2.1.170). Catalysed by 3-isopropylmalate/(R)-2-methylmalate dehydratase large subunit: leuC.
* 2-(7'-Methylthio)heptylmalic acid <=> 3-(7'-Methylthio)heptylmalic acid (R08645, EC 4.2.1.170). Catalysed by 3-isopropylmalate/(R)-2-methylmalate dehydratase large subunit: leuC.

The pathway described above: 2-Oxocarboxylic acid metabolism - Rhodococcus globerulus
KEGG pathway rgo01210
Class: Pathway map

2-Oxocarboxylic acids, also called 2-oxo acids and alpha-keto acids, are the most elementary set of metabolites that includes pyruvate (2-oxopropanoate), 2-oxobutanoate, oxaloacetate (2-oxosuccinate) and 2-oxoglutarate. This diagram illustrates the architecture of chain extension and modification reaction modules for 2-oxocarboxylic acids. The chain extension module RM001 is a tricarboxylic pathway where acetyl-CoA derived carbon is used to extend the chain length by one. The chain modification modules RM002 (including RM032) and RM033, together with a reductive amination step (RC00006 or RC00036), generate basic and branched-chain amino acids, respectively. The modification module RM030 is used in the biosynthesis of glucosinolates, a class of plant secondary metabolites, for conversion to oxime followed by addition of thio-glucose moiety. Furthermore, the chain extension from 2-oxoadipate to 2-oxosuberate is followed by coenzyme B biosynthesis in methonogenic archaea.

Modules complete in this genome
* Valine/isoleucine biosynthesis, pyruvate => valine / 2-oxobutanoate => isoleucine (M00019)
* Ornithine biosynthesis, glutamate => ornithine (M00028)
* Ectoine biosynthesis, aspartate => ectoine (M00033)
* Citrate cycle, first carbon oxidation, oxaloacetate => 2-oxoglutarate (M00010)
* Citrate cycle, second carbon oxidation, 2-oxoglutarate => oxaloacetate (M00011)
* Leucine biosynthesis, 2-oxoisovalerate => 2-oxoisocaproate (M00432)
* Pyruvate oxidation, pyruvate => acetyl-CoA (M00307)
